Nucleotide sugar metabolism in Escherichia coli KTE174
Subsystem of AGORA2 Escherichia coli KTE174, a genome-scale metabolic model of Escherichia coli KTE174, version 2.01. It holds 7 reactions and 15 genes.

1. GTP:alpha-D-glucose-1-phosphate guanylyltransferase (AGPGT)
   D-Glucose 1-phosphate + GTP + proton => GDP-glucose + Diphosphate  (cytosol)
   Genes: WP_000011621.1 or WKQ_RS07215 or WKQ_RS18165 or WP_001327873.1

2. CDP-3,6-dideoxy-D-glucose 2-epimerase (DDOGE)
   CDP-3,6-dideoxy-D-glucose <=> CDP-3,6-dideoxy-D-mannose  (cytosol)
   Genes: WP_000866670.1 or WKQ_RS03025

3. ADP:glucose-1-phosphate adenylyltransferase (G1PAT)
   ADP + D-Glucose 1-phosphate + proton <=> ADP alpha-D-glucoside(2-) + hydrogenphosphate  (cytosol)
   Genes: WP_001090357.1

4. Glucose-1-Phosphate Thymidylyltransferase (G1PTT), EC 2.7.7.24
   dTTP + D-Glucose 1-phosphate + proton => dTDP-glucose(2-) + Diphosphate  (cytosol)
   Genes: WP_000676064.1 or WKQ_RS20595 or WKQ_RS03010
   MetaNetX MNXR69063

5. DTDPglucose 4, 6-Dehydratase (TDPGDH), EC 4.2.1.46
   dTDP-glucose(2-) => dTDP-4-dehydro-6-deoxy-alpha-D-glucose(2-) + Water  (cytosol)
   Genes: WP_001226625.1 or WKQ_RS03015
   MetaNetX MNXR5009

6. ADP:D-ribose-5-phosphate adenylyltransferase (R5PAT)
   ADP + proton + alpha-D-Ribose 5-phosphate <=> ADPribose + hydrogenphosphate  (cytosol)
   Genes: WKQ_RS07180

7. ATP:D-ribose-5-phosphate 1-phosphotransferase (R5PPT)
   ATP + alpha-D-Ribose 5-phosphate <=> ADP + proton + D-Ribose 1,5-bisphosphate  (cytosol)
   Genes: WKQ_RS15965 or WP_000068076.1